One subsystem of SRR9275180.asm1 (Gibbons-Lab/2021_microbiome_course_data), a genome-scale metabolic model of an organism or community that the file does not name: 4 reactions and 1 gene.
The model file names no subsystems; reactions are grouped by the subsystem or pathway that their identifiers have in BiGG, VMH, KEGG or MetaCyc, so a group may be only a fragment of its pathway.

1. Fatty acid biosynthesis (n-C14:1)
   Dodecanoyl-ACP (n-C12:0ACP) + 2 H+ + Malonyl-[acyl-carrier protein] + NADPH -> Acyl carrier protein + CO2 + H2O + NADP+ + Cis-tetradec-7-enoyl-[acyl-carrier protein] (n-C14:1)  (cytosol)
   MetaNetX MNXR99417

2. B-ketoacyl synthetase (octadecanoate), EC 2.3.1.41
   Acetyl-CoA + 23 H+ + 8 Malonyl CoA + 16 NADPH -> 8 CO2 + 9 CoA + 7 H2O + 16 NADP+ + Octadecanoate (n-C18:0)  (cytosol)
   Genes: k141_73_39
   MetaNetX MNXR100911

3. B-ketoacyl synthetase (n-C18:1)
   Acetyl-CoA + 22 H+ + 8 Malonyl CoA + 15 NADPH -> 8 CO2 + 9 CoA + 7 H2O + 15 NADP+ + Octadecenoate (n-C18:1)  (cytosol)
   Genes: k141_73_39
   MetaNetX MNXR100915

4. B-ketoacyl synthetase (n-C16:1)
   Acetyl-CoA + 19 H+ + 7 Malonyl CoA + 13 NADPH -> 7 CO2 + 8 CoA + 6 H2O + Hexadecenoate (n-C16:1) + 13 NADP+  (cytosol)
   Genes: k141_73_39
   MetaNetX MNXR100923

Subsystem: Fatty acid synthesis